Membrane Lipid Metabolism in Escherichia coli str. K-12 substr. MG1655
Subsystem of SO4tex (BioSystemsUM/BioISO), a genome-scale metabolic model of Escherichia coli str. K-12 substr. MG1655. It holds 41 reactions and 15 genes.

1. acetyl-CoA acyltransferase (hexadecanoyl-CoA), (r) (ACACT8r), EC 2.3.1.16
   3-Oxooctadecanoyl-CoA + CoA <-> Acetyl-CoA + Palmitoyl-CoA (n-C16:0CoA)  (cytoplasm)
   Genes: fadI or fadA

2. acetyl-CoA C-acetyltransferase (ACACT1r), EC 2.3.1.9
   2 Acetyl-CoA <-> Acetoacetyl-CoA + CoA  (cytoplasm)
   Genes: atoB or fadI or fadA

3. 3-hydroxyacyl-CoA dehydrogenase (acetoacetyl-CoA) (HACD1), EC 1.1.1.35
   Acetoacetyl-CoA + H+ + NADH <-> (S)-3-Hydroxybutanoyl-CoA + NAD+  (cytoplasm)
   Genes: fadB or fadJ

4. 3-hydroxyacyl-CoA dehydratase (3-hydroxybutanoyl-CoA) (ECOAH1), EC 4.2.1.17
   (S)-3-Hydroxybutanoyl-CoA <-> Crotonoyl-CoA + H2O  (cytoplasm)
   Genes: fadB or fadJ

5. acyl-CoA dehydrogenase (butanoyl-CoA) (ACOAD1f), EC 1.3.99.2
   Butanoyl-CoA + FAD <-> Crotonoyl-CoA + FADH2  (cytoplasm)
   Genes: fadE

6. acetyl-CoA C-acyltransferase (butanoyl-CoA) (r) (ACACT2r), EC 2.3.1.16
   Acetyl-CoA + Butanoyl-CoA <-> 3-Oxohexanoyl-CoA + CoA  (cytoplasm)
   Genes: fadI or fadA

7. 3-hydroxyacyl-CoA dehydrogenase (3-oxohexanoyl-CoA) (HACD2), EC 1.1.1.35
   3-Oxohexanoyl-CoA + H+ + NADH <-> (S)-3-Hydroxyhexanoyl-CoA + NAD+  (cytoplasm)
   Genes: fadB or fadJ

8. 3-hydroxyacyl-CoA dehydratase (3-hydroxyhexanoyl-CoA) (ECOAH2), EC 4.2.1.17
   (S)-3-Hydroxyhexanoyl-CoA <-> H2O + trans-Hex-2-enoyl-CoA  (cytoplasm)
   Genes: fadB or fadJ

9. acyl-CoA dehydrogenase (hexanoyl-CoA) (ACOAD2f), EC 1.3.99.3
   FAD + Hexanoyl-CoA (n-C6:0CoA) <-> FADH2 + trans-Hex-2-enoyl-CoA  (cytoplasm)
   Genes: fadE

10. acetyl-CoA C-acyltransferase (hexanoyl-CoA) (r) (ACACT3r), EC 2.3.1.16
   Acetyl-CoA + Hexanoyl-CoA (n-C6:0CoA) <-> 3-Oxooctanoyl-CoA + CoA  (cytoplasm)
   Genes: fadI or fadA

11. 3-hydroxyacyl-CoA dehydrogenase (3-oxooctanoyl-CoA) (HACD3), EC 1.1.1.35
   3-Oxooctanoyl-CoA + H+ + NADH <-> (S)-3-Hydroxyoctanoyl-CoA + NAD+  (cytoplasm)
   Genes: fadB or fadJ

12. 3-hydroxyacyl-CoA dehydratase (3-hydroxyoctanoyl-CoA) (ECOAH3), EC 4.2.1.17
   (S)-3-Hydroxyoctanoyl-CoA <-> H2O + trans-Oct-2-enoyl-CoA  (cytoplasm)
   Genes: fadB or fadJ

13. acyl-CoA dehydrogenase (octanoyl-CoA) (ACOAD3f), EC 1.3.99.3
   FAD + Octanoyl-CoA (n-C8:0CoA) <-> FADH2 + trans-Oct-2-enoyl-CoA  (cytoplasm)
   Genes: fadE

14. acetyl-CoA C-acyltransferase (octanoyl-CoA) (r) (ACACT4r), EC 2.3.1.16
   Acetyl-CoA + Octanoyl-CoA (n-C8:0CoA) <-> 3-Oxodecanoyl-CoA + CoA  (cytoplasm)
   Genes: fadI or fadA

15. 3-hydroxyacyl-CoA dehydrogenase (3-oxodecanoyl-CoA) (HACD4), EC 1.1.1.35
   3-Oxodecanoyl-CoA + H+ + NADH <-> (S)-3-Hydroxydecanoyl-CoA + NAD+  (cytoplasm)
   Genes: fadB or fadJ

16. 3-hydroxyacyl-CoA dehydratase (3-hydroxydecanoyl-CoA) (ECOAH4), EC 4.2.1.17
   (S)-3-Hydroxydecanoyl-CoA <-> trans-Dec-2-enoyl-CoA + H2O  (cytoplasm)
   Genes: fadB or fadJ

17. acyl-CoA dehydrogenase (decanoyl-CoA) (ACOAD4f), EC 1.3.99.3
   Decanoyl-CoA (n-C10:0CoA) + FAD <-> trans-Dec-2-enoyl-CoA + FADH2  (cytoplasm)
   Genes: fadE

18. acetyl-CoA C-acyltransferase (decanoyl-CoA) (r) (ACACT5r), EC 2.3.1.16
   Acetyl-CoA + Decanoyl-CoA (n-C10:0CoA) <-> 3-Oxododecanoyl-CoA + CoA  (cytoplasm)
   Genes: fadI or fadA

19. 3-hydroxyacyl-CoA dehydrogenase (3-oxododecanoyl-CoA) (HACD5), EC 1.1.1.35
   3-Oxododecanoyl-CoA + H+ + NADH <-> (S)-3-Hydroxydodecanoyl-CoA + NAD+  (cytoplasm)
   Genes: fadB or fadJ

20. 3-hydroxyacyl-CoA dehydratase (3-hydroxydodecanoyl-CoA) (ECOAH5), EC 4.2.1.17
   (S)-3-Hydroxydodecanoyl-CoA <-> trans-Dodec-2-enoyl-CoA + H2O  (cytoplasm)
   Genes: fadB or fadJ

21. acyl-CoA dehydrogenase (dodecanoyl-CoA) (ACOAD5f), EC 1.3.99.3
   Dodecanoyl-CoA (n-C12:0CoA) + FAD <-> trans-Dodec-2-enoyl-CoA + FADH2  (cytoplasm)
   Genes: fadE

22. acetyl-CoA C-acyltransferase (dodecanoyl-CoA) (r) (ACACT6r), EC 2.3.1.16
   Acetyl-CoA + Dodecanoyl-CoA (n-C12:0CoA) <-> 3-Oxotetradecanoyl-CoA + CoA  (cytoplasm)
   Genes: fadI or fadA

23. 3-hydroxyacyl-CoA dehydrogenase (3-oxotetradecanoyl-CoA) (HACD6), EC 1.1.1.35
   3-Oxotetradecanoyl-CoA + H+ + NADH <-> (S)-3-Hydroxytetradecanoyl-CoA + NAD+  (cytoplasm)
   Genes: fadB or fadJ

24. 3-hydroxyacyl-CoA dehydratase (3-hydroxytetradecanoyl-CoA) (ECOAH6), EC 4.2.1.17
   (S)-3-Hydroxytetradecanoyl-CoA <-> H2O + trans-Tetradec-2-enoyl-CoA  (cytoplasm)
   Genes: fadB or fadJ

25. acyl-CoA dehydrogenase (tetradecanoyl-CoA) (ACOAD6f), EC 1.3.99.3
   FAD + Tetradecanoyl-CoA (n-C14:0CoA) <-> FADH2 + trans-Tetradec-2-enoyl-CoA  (cytoplasm)
   Genes: fadE

26. 3-cis-2-trans-enoyl-CoA isomerase (CTECOAI6), EC 5.3.3.8
   Tetradecenoyl-CoA (n-C14:1CoA) <-> trans-Tetradec-2-enoyl-CoA  (cytoplasm)
   Genes: fadB

27. acetyl-CoA C-acyltransferase (tetradecanoyl-CoA) (r) (ACACT7r), EC 2.3.1.16
   Acetyl-CoA + Tetradecanoyl-CoA (n-C14:0CoA) <-> 3-Oxohexadecanoyl-CoA + CoA  (cytoplasm)
   Genes: fadI or fadA

28. 3-hydroxyacyl-CoA dehydrogenase (3-oxohexadecanoyl-CoA) (HACD7), EC 1.1.1.35
   3-Oxohexadecanoyl-CoA + H+ + NADH <-> (S)-3-Hydroxyhexadecanoyl-CoA + NAD+  (cytoplasm)
   Genes: fadB or fadJ

29. 3-hydroxyacyl-CoA dehydratase (3-hydroxyhexadecanoyl-CoA) (ECOAH7), EC 4.2.1.17
   (S)-3-Hydroxyhexadecanoyl-CoA <-> H2O + trans-Hexadec-2-enoyl-CoA  (cytoplasm)
   Genes: fadB or fadJ

30. acyl-CoA dehydrogenase (hexadecanoyl-CoA) (ACOAD7f), EC 1.3.99.3
   FAD + Palmitoyl-CoA (n-C16:0CoA) <-> FADH2 + trans-Hexadec-2-enoyl-CoA  (cytoplasm)
   Genes: fadE

31. 3-cis-2-trans-enoyl-CoA isomerase (CTECOAI7), EC 5.3.3.8
   Hexadecenoyl-CoA (n-C16:1CoA) <-> trans-Hexadec-2-enoyl-CoA  (cytoplasm)
   Genes: fadB

32. acetyl-CoA carboxylase (ACCOAC), EC 6.4.1.2
   Acetyl-CoA + ATP + Bicarbonate -> ADP + H+ + Malonyl-CoA + Phosphate  (cytoplasm)
   Genes: accA and accD and accB and accC

33. Malonyl-CoA-ACP transacylase (MCOATA), EC 2.3.1.39
   acyl carrier protein + Malonyl-CoA <-> CoA + Malonyl-[acyl-carrier protein]  (cytoplasm)
   Genes: acpP and fabD

34. beta-ketoacyl-ACP synthase (KAS14), EC 2.3.1.41
   Acetyl-ACP + H+ + Malonyl-[acyl-carrier protein] -> acyl carrier protein + Acetoacetyl-ACP + CO2  (cytoplasm)
   Genes: fabB or fabF

35. Acetyl-CoA ACP transacylase (ACOATA), EC 2.3.1.38
   acyl carrier protein + Acetyl-CoA <-> Acetyl-ACP + CoA  (cytoplasm)
   Genes: acpP and fabH

36. beta-ketoacyl-ACP synthase (2) (KAS15), EC 2.3.1.180
   Acetyl-CoA + H+ + Malonyl-[acyl-carrier protein] -> Acetoacetyl-ACP + CO2 + CoA  (cytoplasm)
   Genes: fabH

37. Malonyl-ACP decarboxylase (MACPD), EC 2.3.1, 4.1.1.87
   H+ + Malonyl-[acyl-carrier protein] -> Acetyl-ACP + CO2  (cytoplasm)
   Genes: fabB

38. acyl-CoA dehydrogenase (octadecanoyl-CoA) (ACOAD8f), EC 1.3.99.3
   FAD + Stearoyl-CoA (n-C18:0CoA) <-> FADH2 + trans-Octadec-2-enoyl-CoA  (cytoplasm)
   Genes: fadE

39. 3-cis-2-trans-enoyl-CoA isomerase (CTECOAI8), EC 5.3.3.8
   Octadecenoyl-CoA (n-C18:1CoA) <-> trans-Octadec-2-enoyl-CoA  (cytoplasm)
   Genes: fadB

40. 3-hydroxyacyl-CoA dehydratase (3-hydroxyoctadecanoyl-CoA) (ECOAH8), EC 4.2.1.17
   (S)-3-Hydroxyoctadecanoyl-CoA <-> H2O + trans-Octadec-2-enoyl-CoA  (cytoplasm)
   Genes: fadB or fadJ

41. 3-hydroxyacyl-CoA dehydrogenase (3-oxooctadecanoyl-CoA), peroxisomal (HACD8), EC 1.1.1.35
   3-Oxooctadecanoyl-CoA + H+ + NADH <-> (S)-3-Hydroxyoctadecanoyl-CoA + NAD+  (cytoplasm)
   Genes: fadB or fadJ